1631871.0 (lanl/friendlyNets): Sulfur metabolism
Organism: Weissella thailandensis
3 reactions and 1 gene.
The model file names no subsystems; reactions are grouped by the subsystem or pathway that their identifiers have in BiGG, VMH, KEGG or MetaCyc, so a group may be only a fragment of its pathway.

1. adenosine 3',5'-bisphosphate,sulfite:oxidized-thioredoxin oxidoreductase (3'-phosphoadenosine-5'-phosphosulfate -forming) (rxn05239_c0), EC 1.8.4.8
   3-phosphoadenylylsulfate + trdrd -> Adenosine 3-5-bisphosphate + H+ + Sulfite + trdox  (cytosol)
   Genes: WP_075269864.1

2. hydrogen-sulfide:flavocytochrome c oxidoreductase (rxn16341_c0), EC 1.8.2.3
   2 Cytochrome c3+ + H2S -> S + H+ + 2 Cytochrome c2+  (cytosol)

3. rxn40040_c0
   5 H2O + 8 Cytochrome c3+ + H2S2O3 -> 2 Sulfate + 11 H+ + 8 Cytochrome c2+  (cytosol)